# Biosynthesis of amino acids - Lynx rufus (bobcat)
KEGG pathway lruf01230
Organism: Lynx rufus (bobcat) (Eukaryotes > Animals > Mammals > Carnivora)
Projected from a reference pathway through KEGG orthologs, so not all of it need apply to this organism.
Class: Pathway map

This map presents a modular architecture of the biosynthesis pathways of twenty amino acids, which may be viewed as consisting of the core part and its extensions. The core part is the KEGG module for conversion of three-carbon compounds from glyceraldehyde-3P to pyruvate, together with the pathways around serine and glycine. This KEGG module is the most conserved one in the KEGG MODULE database and is found in almost all the completely sequenced genomes. The extensions are the pathways containing the reaction modules RM001, RM033, RM032, and RM002 for biosynthesis of branched-chain amino acids (left) and basic amino acids (bottom), and the pathways for biosynthesis of histidine and aromatic amino acids (top right). It is interesting to note that the so-called essential amino acids that cannot be synthesized in human and other organisms generally appear in these extensions. Furthermore, the bottom extension of basic amino acids appears to be most divergent containing multiple pathways for lysine biosynthesis and multiple gene sets for arginine biosynthesis.

Glycolysis, core module involving three-carbon compounds (module M00002, complete in this genome):
(1) Glycerone phosphate <=> D-Glyceraldehyde 3-phosphate. D-Glyceraldehyde 3-phosphate <=> Glycerone phosphate (R01015, EC 5.3.1.1). Catalysed by triosephosphate isomerase (TIM): TPI1 (124501668).
(2) D-Glyceraldehyde 3-phosphate <=> 3-Phospho-D-glyceroyl phosphate. D-Glyceraldehyde 3-phosphate + Orthophosphate + NAD+ <=> 3-Phospho-D-glyceroyl phosphate + NADH + H+ (R01061, EC 1.2.1.12). Catalysed by glyceraldehyde 3-phosphate dehydrogenase (phosphorylating): GAPDH (124501586), 124512036, 124526662.
(3) 3-Phospho-D-glyceroyl phosphate <=> 3-Phospho-D-glycerate. ATP + 3-Phospho-D-glycerate <=> ADP + 3-Phospho-D-glyceroyl phosphate (R01512, EC 2.7.2.3). Catalysed by phosphoglycerate kinase: PGK1 (124509551), PGK2 (124527984).
(4) 3-Phospho-D-glycerate <=> 2-Phospho-D-glycerate. 2-Phospho-D-glycerate <=> 3-Phospho-D-glycerate (R01518, EC 5.4.2.11). Catalysed by 2,3-bisphosphoglycerate-dependent phosphoglycerate mutase: PGAM1 (124507030), PGAM2 (124523676).
(5) 2-Phospho-D-glycerate <=> Phosphoenolpyruvate. 2-Phospho-D-glycerate <=> Phosphoenolpyruvate + H2O (R00658, EC 4.2.1.11). Catalysed by enolase 1/2/3: ENO2 (124501669), ENO1 (124515429), ENO3 (124519715); enolase 4: ENO4 (124506750).
(6) Phosphoenolpyruvate => Pyruvate. ATP + Pyruvate <=> ADP + Phosphoenolpyruvate (R00200, EC 2.7.1.40). Catalysed by pyruvate kinase: PKM (124508427); pyruvate kinase isozymes R/L: PKLR (124521891).

Urea cycle (module M00029, complete in this genome):
(1) Ammonia => Carbamoyl phosphate. 2 ATP + Ammonia + CO2 + H2O <=> 2 ADP + Orthophosphate + Carbamoyl phosphate (R00149, EC 6.3.4.16). Catalysed by carbamoyl-phosphate synthase (ammonia): CPS1 (124515815).
(2) Carbamoyl phosphate + L-Ornithine => L-Citrulline. Carbamoyl phosphate + L-Ornithine <=> Orthophosphate + L-Citrulline (R01398, EC 2.1.3.3). Catalysed by ornithine carbamoyltransferase: OTC (124509683).
(3) L-Citrulline + L-Aspartate => N-(L-Arginino)succinate. ATP + L-Citrulline + L-Aspartate <=> AMP + Diphosphate + N-(L-Arginino)succinate (R01954, EC 6.3.4.5). Catalysed by argininosuccinate synthase: ASS1 (124527018).
(4) N-(L-Arginino)succinate => L-Arginine + Fumarate. N-(L-Arginino)succinate <=> Fumarate + L-Arginine (R01086, EC 4.3.2.1). Catalysed by argininosuccinate lyase: ASL (124519340).
(5) L-Arginine => L-Ornithine + Urea. L-Arginine + H2O <=> L-Ornithine + Urea (R00551, EC 3.5.3.1). Catalysed by arginase: ARG2 (124512096), ARG1 (124529080).

Citrate cycle, first carbon oxidation, oxaloacetate => 2-oxoglutarate (module M00010, complete in this genome):
(1) Oxaloacetate + Acetyl-CoA => Citrate. Citrate + CoA <=> Acetyl-CoA + H2O + Oxaloacetate (R00351, EC 2.3.3.1). Catalysed by citrate synthase: CS (124501014).
(2) Citrate => Isocitrate. Citrate <=> cis-Aconitate + H2O (R01325, EC 4.2.1.3). Catalysed by aconitate hydratase: ACO1 (124501229), ACO2 (124501265). Then: Isocitrate <=> cis-Aconitate + H2O (R01900, EC 4.2.1.3). Catalysed by aconitate hydratase: ACO1, ACO2. Alternatively: Citrate <=> Isocitrate (R01324, EC 4.2.1.3). Catalysed by aconitate hydratase: ACO1, ACO2.
(3) Isocitrate => 2-Oxoglutarate. Isocitrate + NADP+ <=> Oxalosuccinate + NADPH + H+ (R01899, EC 1.1.1.42). Catalysed by isocitrate dehydrogenase: IDH1 (124515930), IDH2 (124517345). Then: Oxalosuccinate <=> 2-Oxoglutarate + CO2 (R00268, EC 1.1.1.42). Catalysed by isocitrate dehydrogenase: IDH1, IDH2. Alternatively: Isocitrate + NADP+ <=> 2-Oxoglutarate + CO2 + NADPH + H+ (R00267, EC 1.1.1.42). Catalysed by isocitrate dehydrogenase: IDH1, IDH2. Alternatively: Isocitrate + NAD+ <=> 2-Oxoglutarate + CO2 + NADH + H+ (R00709, EC 1.1.1.41). Catalysed by isocitrate dehydrogenase (NAD+): IDH3B (124503537), 124505462, IDH3G (124525854), IDH3A (124527854).

Serine biosynthesis, glycerate-3P => serine (module M00020, complete in this genome):
(1) 3-Phospho-D-glycerate <=> 3-Phosphonooxypyruvate. 3-Phospho-D-glycerate + NAD+ <=> 3-Phosphonooxypyruvate + NADH + H+ (R01513, EC 1.1.1.95). Catalysed by D-3-phosphoglycerate dehydrogenase / 2-oxoglutarate reductase: PHGDH (124515175).
(2) 3-Phosphonooxypyruvate <=> O-Phospho-L-serine. O-Phospho-L-serine + 2-Oxoglutarate <=> 3-Phosphonooxypyruvate + L-Glutamate (R04173, EC 2.6.1.52). Catalysed by phosphoserine aminotransferase: PSAT1 (124528731).
(3) O-Phospho-L-serine => L-Serine. O-Phospho-L-serine + H2O <=> L-Serine + Orthophosphate (R00582, EC 3.1.3.3). Catalysed by phosphoserine phosphatase: PSPH (124519311).

Pentose phosphate pathway, non-oxidative phase, fructose-6P => ribose-5P (module M00007, complete in this genome):
(1) D-Fructose 6-phosphate + D-Glyceraldehyde 3-phosphate <=> D-Erythrose 4-phosphate + D-Xylulose 5-phosphate. Reaction R01067. No gene is listed for this step.
(2) D-Erythrose 4-phosphate + D-Fructose 6-phosphate <=> Sedoheptulose 7-phosphate + D-Glyceraldehyde 3-phosphate. Sedoheptulose 7-phosphate + D-Glyceraldehyde 3-phosphate <=> D-Erythrose 4-phosphate + D-Fructose 6-phosphate (R08575, EC 2.2.1.2). Catalysed by transaldolase: TALDO1 (124527521).
(3) Sedoheptulose 7-phosphate + D-Glyceraldehyde 3-phosphate <=> D-Ribose 5-phosphate + D-Xylulose 5-phosphate. Reaction R01641. No gene is listed for this step.
(4) D-Xylulose 5-phosphate <=> D-Ribulose 5-phosphate. D-Ribulose 5-phosphate <=> D-Xylulose 5-phosphate (R01529, EC 5.1.3.1). Catalysed by ribulose-phosphate 3-epimerase: RPE (124516256).
(5) D-Ribulose 5-phosphate <=> D-Ribose 5-phosphate. D-Ribose 5-phosphate <=> D-Ribulose 5-phosphate (R01056, EC 5.3.1.6). Catalysed by ribose 5-phosphate isomerase A: RPIA (124503105).

Proline biosynthesis, glutamate => proline (module M00015, complete in this genome):
(1) L-Glutamate => L-Glutamyl 5-phosphate. ATP + L-Glutamate <=> ADP + L-Glutamyl 5-phosphate (R00239, EC 2.7.2.11). Catalysed by delta-1-pyrroline-5-carboxylate synthetase: ALDH18A1 (124507015).
(2) L-Glutamyl 5-phosphate => L-Glutamate 5-semialdehyde. L-Glutamate 5-semialdehyde + Orthophosphate + NADP+ <=> L-Glutamyl 5-phosphate + NADPH + H+ (R03313, EC 1.2.1.41). Catalysed by delta-1-pyrroline-5-carboxylate synthetase: ALDH18A1.
(3) L-Glutamate 5-semialdehyde => (S)-1-Pyrroline-5-carboxylate. L-Glutamate 5-semialdehyde <=> (S)-1-Pyrroline-5-carboxylate + H2O (R03314). Non-enzymatic.
(4) (S)-1-Pyrroline-5-carboxylate => L-Proline. L-Proline + NADP+ <=> (S)-1-Pyrroline-5-carboxylate + NADPH + H+ (R01251, EC 1.5.1.2). Catalysed by pyrroline-5-carboxylate reductase: PYCR3 (124507862), PYCR2 (124510299), PYCR1 (124522591).

Cysteine biosynthesis, homocysteine + serine => cysteine (module M00338, complete in this genome):
(1) L-Serine + L-Homocysteine => L-Cystathionine. L-Serine + L-Homocysteine <=> L-Cystathionine + H2O (R01290, EC 4.2.1.22). Catalysed by cystathionine beta-synthase: CBS (124526607).
(2) L-Cystathionine => L-Cysteine. L-Cystathionine + H2O <=> L-Cysteine + Ammonia + 2-Oxobutanoate (R01001, EC 4.4.1.1). Catalysed by cystathionine gamma-lyase: CTH (124515354).

Further reactions:
* 3-Methyl-2-oxobutanoic acid <=> L-Valine. L-Valine + 2-Oxoglutarate <=> 3-Methyl-2-oxobutanoic acid + L-Glutamate (R01214, EC 2.6.1.42). Catalysed by branched-chain amino acid aminotransferase: BCAT1 (124501664), BCAT2 (124510934).
* (S)-3-Methyl-2-oxopentanoic acid <=> L-Isoleucine. L-Isoleucine + 2-Oxoglutarate <=> (S)-3-Methyl-2-oxopentanoic acid + L-Glutamate (R02199, EC 2.6.1.42). Catalysed by branched-chain amino acid aminotransferase: BCAT1, BCAT2.
* L-Homocysteine => L-Methionine. 5-Methyltetrahydrofolate + L-Homocysteine <=> Tetrahydrofolate + L-Methionine (R00946, EC 2.1.1.13). Catalysed by 5-methyltetrahydrofolate--homocysteine methyltransferase: MTR (124518627).
* L-Glutamate => N-Acetyl-L-glutamate. Acetyl-CoA + L-Glutamate <=> CoA + N-Acetyl-L-glutamate (R00259, EC 2.3.1.1). Catalysed by N-acetylglutamate synthase: NAGS (124522251).
* L-Threonine => 2-Oxobutanoate. L-Threonine <=> 2-Oxobutanoate + Ammonia (R00996, EC 4.3.1.19). Catalysed by L-serine/L-threonine ammonia-lyase: SDSL (124518446), SDS (124518447).
* L-Methionine => S-Adenosyl-L-methionine. Orthophosphate + Diphosphate + S-Adenosyl-L-methionine <=> ATP + L-Methionine + H2O (R00177, EC 2.5.1.6). Catalysed by S-adenosylmethionine synthetase: MAT2A (124503020), MAT1A (124506813), MAT2B (124520486).
* N-Acetylornithine => L-Ornithine. N-Acetylornithine + H2O <=> Acetate + L-Ornithine (R00669, EC 3.5.1.14). Catalysed by aminoacylase: ACY1 (124524344).
* D-Fructose 6-phosphate <=> D-Fructose 1,6-bisphosphate. ATP + D-Fructose 6-phosphate <=> ADP + D-Fructose 1,6-bisphosphate (R00756, EC 2.7.1.11). Catalysed by 6-phosphofructokinase 1: PFKM (124501338), PFKP (124502465), PFKL (124526236).
* D-Fructose 1,6-bisphosphate <=> D-Glyceraldehyde 3-phosphate. D-Fructose 1,6-bisphosphate <=> Glycerone phosphate + D-Glyceraldehyde 3-phosphate (R01068, EC 4.1.2.13). Catalysed by fructose-bisphosphate aldolase, class I: ALDOB (124502441), ALDOC (124513039), ALDOA (124517737).
* Phenylpyruvate => L-Phenylalanine. L-Phenylalanine + 2-Oxoglutarate <=> Phenylpyruvate + L-Glutamate (R00694, EC 2.6.1.1). Catalysed by aspartate aminotransferase, cytoplasmic: GOT1 (124507047), GOT1L1 (124520023); aspartate aminotransferase, mitochondrial: GOT2 (124511357).
* 3-(4-Hydroxyphenyl)pyruvate => L-Tyrosine. L-Tyrosine + 2-Oxoglutarate <=> 3-(4-Hydroxyphenyl)pyruvate + L-Glutamate (R00734, EC 2.6.1.1). Catalysed by aspartate aminotransferase, cytoplasmic: GOT1, GOT1L1; aspartate aminotransferase, mitochondrial: GOT2.
* Pyruvate => Oxaloacetate. ATP + Pyruvate + HCO3- <=> ADP + Orthophosphate + Oxaloacetate (R00344, EC 6.4.1.1). Catalysed by pyruvate carboxylase: PC (124505232).
* L-Aspartate <=> Oxaloacetate. L-Aspartate + 2-Oxoglutarate <=> Oxaloacetate + L-Glutamate (R00355, EC 2.6.1.1). Catalysed by aspartate aminotransferase, cytoplasmic: GOT1, GOT1L1; aspartate aminotransferase, mitochondrial: GOT2.
* L-Aspartate => L-Asparagine. ATP + L-Aspartate + L-Glutamine + H2O <=> AMP + Diphosphate + L-Asparagine + L-Glutamate (R00578, EC 6.3.5.4). Catalysed by asparagine synthase (glutamine-hydrolysing): ASNS (124523150).
* L-Glutamate => L-Glutamine. ATP + L-Glutamate + Ammonia <=> ADP + Orthophosphate + L-Glutamine (R00253, EC 6.3.1.2). Catalysed by glutamine synthetase: GLUL (124510140).
* L-Threonine <=> Glycine. L-Threonine <=> Glycine + Acetaldehyde (R00751, EC 4.1.2.48). Catalysed by threonine aldolase: 124513355.
* Glycine <=> L-Serine. 5,10-Methylenetetrahydrofolate + Glycine + H2O <=> Tetrahydrofolate + L-Serine (R00945, EC 2.1.2.1). Catalysed by glycine hydroxymethyltransferase: SHMT2 (124502327), SHMT1 (124519587).
* L-Serine => Pyruvate. L-Serine <=> Pyruvate + Ammonia (R00220, EC 4.3.1.17, 4.3.1.19). Catalysed by L-serine/L-threonine ammonia-lyase: SDSL, SDS.
* 2-Oxoglutarate <=> L-Glutamate. L-Alanine + 2-Oxoglutarate <=> Pyruvate + L-Glutamate (R00258, EC 2.6.1.2). Catalysed by alanine transaminase: GPT (124507904), GPT2 (124511287).
* (S)-1-Pyrroline-5-carboxylate => L-Proline. L-Proline + NAD+ <=> (S)-1-Pyrroline-5-carboxylate + NADH + H+ (R01248, EC 1.5.1.2). Catalysed by pyrroline-5-carboxylate reductase: PYCR3, PYCR2, PYCR1.
* L-Phenylalanine => L-Tyrosine. Tetrahydrobiopterin + L-Phenylalanine + Oxygen <=> Dihydrobiopterin + L-Tyrosine + H2O (R01795, EC 1.14.16.1). Catalysed by phenylalanine-4-hydroxylase: PAH (124502241).
* L-Leucine <=> 4-Methyl-2-oxopentanoate. L-Leucine + 2-Oxoglutarate <=> 4-Methyl-2-oxopentanoate + L-Glutamate (R01090, EC 2.6.1.42). Catalysed by branched-chain amino acid aminotransferase: BCAT1, BCAT2.

Modules complete in this genome:
* Serine biosynthesis, glycerate-3P => serine (M00020)
* Urea cycle (M00029)
* Cysteine biosynthesis, homocysteine + serine => cysteine (M00338)
* Citrate cycle, first carbon oxidation, oxaloacetate => 2-oxoglutarate (M00010)
* Glycolysis, core module involving three-carbon compounds (M00002)
* Pentose phosphate pathway, non-oxidative phase, fructose-6P => ribose-5P (M00007)
* Proline biosynthesis, glutamate => proline (M00015)
* Arginine biosynthesis, ornithine => arginine (M00844)
